One subsystem of 28132.5 (emmamglass/Bacterial_Pathogens_GENRE_Database), a genome-scale metabolic model of Prevotella melaninogenica: 3 reactions and 3 genes.
The model file names no subsystems; reactions are grouped by the subsystem or pathway that their identifiers have in BiGG, VMH, KEGG or MetaCyc, so a group may be only a fragment of its pathway.
The model names genes by KEGG entries, such as sure:SporoP32a_09250. These are probably homologs, not this organism's own genes.

1. 4,4'-Diaponeurosporene,Ah2:Oxygen 4-Oxidoreductase, EC 1.14.99.44
   4,4'-Diaponeurosporene => 4,4'-Diaponeurosporenic acid  (cytosol)
   Genes: sure:SporoP32a_09250

2. 4,4'-diaponeurosporenoate glucosyltransferase, EC 2.4.1.-
   4,4'-Diaponeurosporenic acid => Glycosyl-4,4'-diaponeurosporenoate  (cytosol)
   Genes: oih:OB2458 or crn:CAR_c19200

3. 4,4'-diapolycopene,AH2:oxygen oxidoreductase (4,4'-hydroxylating), EC 1.14.99.44
   (4E,6E,8E,10E,12E,14E,16E,18E,20E)-2,6,10,15,19,23-hexamethyltetracosa-2,4,6,8,10,12,14,16,18,20,22-undecaene + 4 O2 + 4 AH2 <=> (2E,4E,6E,8E,10E,12E,14E,16E,18E,20E,22E)-2,6,10,15,19,23-hexamethyltetracosa-2,4,6,8,10,12,14,16,18,20,22-undecaenedial + 6 H2O + 4 A  (cytosol)
   Genes: sure:SporoP32a_09250

Genes: sure:SporoP32a_09250, oih:OB2458, crn:CAR_c19200

Subsystem: Carotenoid biosynthesis